Pseudomonas_putida_KT2440_SEED_model (yw595/SEED): Catechol branch of beta-ketoadipate pathway
Organism: Pseudomonas putida KT2440
5 reactions and 8 genes.

1. 2-Oxo-2,5-dihydrofuran-5-acetate delta3-delat2-isomerase, EC 5.3.3.4
   Muconolactone <-> 3-oxoadipate-enol-lactone  (cytosol)
   Genes: peg.3677

2. 4-Carboxymethylbut-3-en-4-olide enol-lactonohydrolase, EC 3.1.1.24
   H2O + 3-oxoadipate-enol-lactone -> H+ + 3-Oxoadipate  (cytosol)
   Genes: (peg.1369) or (peg.3611)

3. Succinyl-CoA:3-oxoadipate CoA-transferase, EC 2.8.3.6
   Succinyl-CoA + 3-Oxoadipate <-> Succinate + 3-Oxoadipyl-CoA  (cytosol)
   Genes: peg.3911 and peg.3912

4. Catechol:oxygen 1,2-oxidoreductase(decyclizing), EC 1.13.11.1
   O2 + Catechol -> 2 H+ + cis,cis-Muconate  (cytosol)
   Genes: (peg.3140) or (peg.3676)

5. 2,5-Dihydro-5-oxofuran-2-acetate lyase (decyclizing), EC 5.5.1.1
   Muconolactone <-> H+ + cis,cis-Muconate  (cytosol)
   Genes: peg.3678